One subsystem of bsubtilis (hollowjellyfish0405/GEM-Analysis-gapseq-AlphaGEM-Zebrafish), a genome-scale metabolic model of an organism or community that the file does not name: 63 reactions and 7 genes.

- UTP + Glucose-1-phosphate <=> PPi + UDP-glucose in the cytosol. UTP:alpha-D-glucose-1-phosphate uridylyltransferase (EC 2.7.7.64, 2.7.7.9), encoded by sp_O31822_O31822 or sp_P42407_P42407 or sp_Q05852_Q05852.
- ATP + 1,2-Diacyl-sn-glycerol <=> ADP + 1,2-diacyl-sn-glycerol 3-phosphate in the cytosol. ATP:1,2-diacylglycerol 3-phosphotransferase (EC 2.7.1.107), encoded by sp_O31502_O31502.
- CTP + 1,2-diacyl-sn-glycerol 3-phosphate <=> PPi + H+ + CDP-diacylglycerol in the cytosol. CTP:phosphatidate cytidyltransferase (EC 2.7.7.41), encoded by sp_O31752_O31752.
- Glycerol-3-phosphate + CDP-diacylglycerol <=> CMP + Phosphatidylglycerophosphate in the cytosol. CDPdiacylglycerol:sn-glycerol-3-phosphate 3-phosphatidyltransferase (EC 2.7.8.5), encoded by sp_P46322_P46322.
- H2O + Phosphatidylglycerophosphate => Phosphate + H+ + Phosphatidylglycerol in the cytosol. Phosphatidylglycerophosphate phosphohydrolase (EC 3.1.3.27), encoded by sp_O34349_O34349.
- H2O + Phosphatidylglycerophosphate => Phosphate + H+ + Phospatidylglycerol (Ecoli) in the cytosol. Phosphatidylglycerol phosphate phosphatase (Ecoli) (EC 3.1.3.27), encoded by sp_O34349_O34349.
- ATP + 1,2-Diacyl-sn-glycerol didodecanoyl => ADP + 1,2-didodecanoyl-sn-glycerol 3-phosphate in the cytosol. diacylglycerol kinase (n-C12:0) (EC 2.7.1.107), encoded by sp_O31502_O31502.
- CTP + 1,2-didodecanoyl-sn-glycerol 3-phosphate => PPi + H+ + CDP-1,2-didodecanoylglycerol in the cytosol. CDP-diacylglycerol synthetase (n-C12:0) (EC 2.7.7.41), encoded by sp_O31752_O31752.
- Glycerol-3-phosphate + CDP-1,2-didodecanoylglycerol => CMP + Phosphatidylglycerophosphate didodecanoyl in the cytosol. Phosphatidylglycerol synthase (n-C12:0) (EC 2.7.8.5), encoded by sp_P46322_P46322.
- H2O + Phosphatidylglycerophosphate didodecanoyl => Phosphate + H+ + Phosphatidylglycerol didodecanoyl in the cytosol. phosphatidylglycerol phosphate phosphatase (n-C14:0) (EC 3.1.3.27), encoded by sp_O34349_O34349.
- ATP + 1,2-Diacyl-sn-glycerol ditetradecanoyl => ADP + 1,2-ditetradecanoyl-sn-glycerol 3-phosphate in the cytosol. diacylglycerol kinase (n-C14:0) (EC 2.7.1.107), encoded by sp_O31502_O31502.
- CTP + 1,2-ditetradecanoyl-sn-glycerol 3-phosphate => PPi + H+ + CDP-1,2-ditetradecanoylglycerol in the cytosol. CDP-diacylglycerol synthetase (n-C14:0) (EC 2.7.7.41), encoded by sp_O31752_O31752.
- Glycerol-3-phosphate + CDP-1,2-ditetradecanoylglycerol => CMP + Phosphatidylglycerophosphate ditetradecanoyl in the cytosol. Phosphatidylglycerol synthase (n-C14:0) (EC 2.7.8.5), encoded by sp_P46322_P46322.
- H2O + Phosphatidylglycerophosphate ditetradecanoyl => Phosphate + H+ + Phosphatidylglycerol ditetradecanoyl in the cytosol. phosphatidylglycerol phosphate phosphatase (n-C14:0) (EC 3.1.3.27), encoded by sp_O34349_O34349.
- ATP + 1,2-Diacyl-sn-glycerol ditetradec-7-enoyl => ADP + 1,2-ditetradec-7-enoyl-sn-glycerol 3-phosphate in the cytosol. diacylglycerol kinase (n-C14:1) (EC 2.7.1.107), encoded by sp_O31502_O31502.
- CTP + 1,2-ditetradec-7-enoyl-sn-glycerol 3-phosphate => PPi + H+ + CDP-1,2-ditetradec-7-enoylglycerol in the cytosol. CDP-diacylglycerol synthetase (n-C14:1) (EC 2.7.7.41), encoded by sp_O31752_O31752.
- Glycerol-3-phosphate + CDP-1,2-ditetradec-7-enoylglycerol => CMP + Phosphatidylglycerophosphate ditetradec-7-enoyl in the cytosol. Phosphatidylglycerol synthase (n-C14:1) (EC 2.7.8.5), encoded by sp_P46322_P46322.
- H2O + Phosphatidylglycerophosphate ditetradec-7-enoyl => Phosphate + H+ + Phosphatidylglycerol ditetradec-7-enoyl in the cytosol. phosphatidylglycerol phosphate phosphatase (n-C14:1) (EC 3.1.3.27), encoded by sp_O34349_O34349.
- ATP + 1,2-Diacyl-sn-glycerol dihexadecanoyl => ADP + 1,2-dihexadecanoyl-sn-glycerol 3-phosphate in the cytosol. diacylglycerol kinase (n-C16:0) (EC 2.7.1.107), encoded by sp_O31502_O31502.
- CTP + 1,2-dihexadecanoyl-sn-glycerol 3-phosphate => PPi + H+ + CDP-1,2-dihexadecanoylglycerol in the cytosol. CDP-diacylglycerol synthetase (n-C16:0) (EC 2.7.7.41), encoded by sp_O31752_O31752.
- Glycerol-3-phosphate + CDP-1,2-dihexadecanoylglycerol => CMP + Phosphatidylglycerophosphate dihexadecanoyl in the cytosol. Phosphatidylglycerol synthase (n-C16:0) (EC 2.7.8.5), encoded by sp_P46322_P46322.
- H2O + Phosphatidylglycerophosphate dihexadecanoyl => Phosphate + H+ + Phosphatidylglycerol dihexadecanoyl in the cytosol. phosphatidylglycerol phosphate phosphatase (n-C16:0) (EC 3.1.3.27), encoded by sp_O34349_O34349.
- ATP + 1,2-Diacyl-sn-glycerol dihexadec-9-enoyl => ADP + 1,2-dihexadec-9-enoyl-sn-glycerol 3-phosphate in the cytosol. diacylglycerol kinase (n-C16:1) (EC 2.7.1.107), encoded by sp_O31502_O31502.
- CTP + 1,2-dihexadec-9-enoyl-sn-glycerol 3-phosphate => PPi + H+ + CDP-1,2-dihexadec-9-enoylglycerol in the cytosol. CDP-diacylglycerol synthetase (n-C16:1) (EC 2.7.7.41), encoded by sp_O31752_O31752.
- Glycerol-3-phosphate + CDP-1,2-dihexadec-9-enoylglycerol => CMP + Phosphatidylglycerophosphate dihexadec-9-enoyl in the cytosol. Phosphatidylglycerol synthase (n-C16:1) (EC 2.7.8.5), encoded by sp_P46322_P46322.
- H2O + Phosphatidylglycerophosphate dihexadec-9-enoyl => Phosphate + H+ + Phosphatidylglycerol dihexadec-9-enoyl in the cytosol. phosphatidylglycerol phosphate phosphatase (n-C16:1) (EC 3.1.3.27), encoded by sp_O34349_O34349.
- ATP + 1,2-Diacyl-sn-glycerol dioctadecanoyl => ADP + 1,2-dioctadecanoyl-sn-glycerol 3-phosphate in the cytosol. diacylglycerol kinase (n-C18:0) (EC 2.7.1.107), encoded by sp_O31502_O31502.
- CTP + 1,2-dioctadecanoyl-sn-glycerol 3-phosphate => PPi + H+ + CDP-1,2-dioctadecanoylglycerol in the cytosol. CDP-diacylglycerol synthetase (n-C18:0) (EC 2.7.7.41), encoded by sp_O31752_O31752.
- Glycerol-3-phosphate + CDP-1,2-dioctadecanoylglycerol => CMP + Phosphatidylglycerophosphate dioctadecanoyl in the cytosol. Phosphatidylglycerol synthase (n-C18:0) (EC 2.7.8.5), encoded by sp_P46322_P46322.
- H2O + Phosphatidylglycerophosphate dioctadecanoyl => Phosphate + H+ + Phosphatidylglycerol dioctadecanoyl in the cytosol. phosphatidylglycerol phosphate phosphatase (n-C18:0) (EC 3.1.3.27), encoded by sp_O34349_O34349.
- ATP + 1,2-Diacyl-sn-glycerol dioctadec-11-enoyl => ADP + 1,2-dioctadec-11-enoyl-sn-glycerol 3-phosphate in the cytosol. diacylglycerol kinase (n-C18:1) (EC 2.7.1.107), encoded by sp_O31502_O31502.
- CTP + 1,2-dioctadec-11-enoyl-sn-glycerol 3-phosphate => PPi + H+ + CDP-1,2-dioctadec-11-enoylglycerol in the cytosol. CDP-diacylglycerol synthetase (n-C18:1) (EC 2.7.7.41), encoded by sp_O31752_O31752.
- Glycerol-3-phosphate + CDP-1,2-dioctadec-11-enoylglycerol => CMP + Phosphatidylglycerophosphate dioctadec-11-enoyl in the cytosol. Phosphatidylglycerol synthase (n-C18:1) (EC 2.7.8.5), encoded by sp_P46322_P46322.
- H2O + Phosphatidylglycerophosphate dioctadec-11-enoyl => Phosphate + H+ + Phosphatidylglycerol dioctadec-11-enoyl in the cytosol. phosphatidylglycerol phosphate phosphatase (n-C18:1) (EC 3.1.3.27), encoded by sp_O34349_O34349.
- ATP + 1,2-Diisoheptadecanoyl-sn-glycerol => ADP + 1,2-diisoheptadecanoyl-sn-glycerol 3-phosphate in the cytosol. isoheptadecanoyl-Diacylglycerol kinase (EC 2.7.1.107), encoded by sp_O31502_O31502.
- CTP + 1,2-diisoheptadecanoyl-sn-glycerol 3-phosphate <=> PPi + H+ + CDP-1,2-diisoheptadecanoylglycerol in the cytosol. isoheptadecanoyl-phosphatidate cytidylyltransferase (EC 2.7.7.41), encoded by sp_O31752_O31752.
- Glycerol-3-phosphate + CDP-1,2-diisoheptadecanoylglycerol <=> CMP + Diisoheptadecanoylphosphatidylglycerophosphate in the cytosol. isoheptadecanoyl-CDPdiacylglycerol:sn-glycerol-3-phosphate 3-phosphatidyltransferase (EC 2.7.8.5), encoded by sp_P46322_P46322.
- H2O + Diisoheptadecanoylphosphatidylglycerophosphate => Phosphate + H+ + Diisoheptadecanoylphosphatidylglycerol in the cytosol. isoheptadecanoyl-Phosphatidylglycerophosphate phosphohydrolase (EC 3.1.3.27), encoded by sp_O34349_O34349.
- ATP + 1,2-Dianteisoheptadecanoyl-sn-glycerol => ADP + 1,2-dianteisoheptadecanoyl-sn-glycerol 3-phosphate in the cytosol. anteisoheptadecanoyl-Diacylglycerol kinase (EC 2.7.1.107), encoded by sp_O31502_O31502.
- CTP + 1,2-dianteisoheptadecanoyl-sn-glycerol 3-phosphate <=> PPi + H+ + CDP-1,2-dianteisoheptadecanoylglycerol in the cytosol. anteisoheptadecanoyl-phosphatidate cytidylyltransferase (EC 2.7.7.41), encoded by sp_O31752_O31752.
- Glycerol-3-phosphate + CDP-1,2-dianteisoheptadecanoylglycerol <=> CMP + Dianteisoheptadecanoylphosphatidylglycerophosphate in the cytosol. anteisoheptadecanoyl-CDPdiacylglycerol:sn-glycerol-3-phosphate 3-phosphatidyltransferase (EC 2.7.8.5), encoded by sp_P46322_P46322.
- H2O + Dianteisoheptadecanoylphosphatidylglycerophosphate => Phosphate + H+ + Dianteisoheptadecanoylphosphatidylglycerol in the cytosol. anteisoheptadecanoyl-Phosphatidylglycerophosphate phosphohydrolase (EC 3.1.3.27), encoded by sp_O34349_O34349.
- ATP + 1,2-Diisotetradecanoyl-sn-glycerol => ADP + 1,2-diisotetradecanoyl-sn-glycerol 3-phosphate in the cytosol. isotetradecanoyl-Diacylglycerol kinase (EC 2.7.1.107), encoded by sp_O31502_O31502.
- CTP + 1,2-diisotetradecanoyl-sn-glycerol 3-phosphate <=> PPi + H+ + CDP-1,2-diisotetradecanoylglycerol in the cytosol. isotetradecanoyl-phosphatidate cytidylyltransferase (EC 2.7.7.41), encoded by sp_O31752_O31752.
- Glycerol-3-phosphate + CDP-1,2-diisotetradecanoylglycerol <=> CMP + Diisotetradecanoylphosphatidylglycerophosphate in the cytosol. isotetradecanoyl-CDPdiacylglycerol:sn-glycerol-3-phosphate 3-phosphatidyltransferase (EC 2.7.8.5), encoded by sp_P46322_P46322.
- H2O + Diisotetradecanoylphosphatidylglycerophosphate => Phosphate + H+ + Diisotetradecanoylphosphatidylglycerol in the cytosol. isotetradecanoyl-Phosphatidylglycerophosphate phosphohydrolase (EC 3.1.3.27), encoded by sp_O34349_O34349.
- ATP + 1,2-Diisopentadecanoyl-sn-glycerol => ADP + 1,2-diisopentadecanoyl-sn-glycerol 3-phosphate in the cytosol. isopentadecanoyl-Diacylglycerol kinase (EC 2.7.1.107), encoded by sp_O31502_O31502.
- CTP + 1,2-diisopentadecanoyl-sn-glycerol 3-phosphate <=> PPi + H+ + CDP-1,2-diisopentadecanoylglycerol in the cytosol. isopentadecanoyl-phosphatidate cytidylyltransferase (EC 2.7.7.41), encoded by sp_O31752_O31752.
- Glycerol-3-phosphate + CDP-1,2-diisopentadecanoylglycerol <=> CMP + Diisopentadecanoylphosphatidylglycerophosphate in the cytosol. isopentadecanoyl-CDPdiacylglycerol:sn-glycerol-3-phosphate 3-phosphatidyltransferase (EC 2.7.8.5), encoded by sp_P46322_P46322.
- H2O + Diisopentadecanoylphosphatidylglycerophosphate => Phosphate + H+ + Diisopentadecanoylphosphatidylglycerol in the cytosol. isopentadecanoyl-Phosphatidylglycerophosphate phosphohydrolase (EC 3.1.3.27), encoded by sp_O34349_O34349.
- ATP + 1,2-Dianteisopentadecanoyl-sn-glycerol => ADP + 1,2-dianteisopentadecanoyl-sn-glycerol 3-phosphate in the cytosol. anteisopentadecanoyl-Diacylglycerol kinase (EC 2.7.1.107), encoded by sp_O31502_O31502.
- CTP + 1,2-dianteisopentadecanoyl-sn-glycerol 3-phosphate <=> PPi + H+ + CDP-1,2-dianteisopentadecanoylglycerol in the cytosol. anteisopentadecanoyl-phosphatidate cytidylyltransferase (EC 2.7.7.41), encoded by sp_O31752_O31752.
- Glycerol-3-phosphate + CDP-1,2-dianteisopentadecanoylglycerol <=> CMP + Dianteisopentadecanoylphosphatidylglycerophosphate in the cytosol. anteisopentadecanoyl-CDPdiacylglycerol:sn-glycerol-3-phosphate 3-phosphatidyltransferase (EC 2.7.8.5), encoded by sp_P46322_P46322.
- H2O + Dianteisopentadecanoylphosphatidylglycerophosphate => Phosphate + H+ + Dianteisopentadecanoylphosphatidylglycerol in the cytosol. anteisopentadecanoyl-Phosphatidylglycerophosphate phosphohydrolase (EC 3.1.3.27), encoded by sp_O34349_O34349.
- ATP + 1,2-Diisohexadecanoyl-sn-glycerol => ADP + 1,2-diisohexadecanoyl-sn-glycerol 3-phosphate in the cytosol. isohexadecanoyl-Diacylglycerol kinase (EC 2.7.1.107), encoded by sp_O31502_O31502.
- CTP + 1,2-diisohexadecanoyl-sn-glycerol 3-phosphate <=> PPi + H+ + CDP-1,2-diisohexadecanoylglycerol in the cytosol. isohexadecanoyl-phosphatidate cytidylyltransferase (EC 2.7.7.41), encoded by sp_O31752_O31752.
- Glycerol-3-phosphate + CDP-1,2-diisohexadecanoylglycerol <=> CMP + Diisohexadecanoylphosphatidylglycerophosphate in the cytosol. isohexadecanoyl-CDPdiacylglycerol:sn-glycerol-3-phosphate 3-phosphatidyltransferase (EC 2.7.8.5), encoded by sp_P46322_P46322.
- H2O + Diisohexadecanoylphosphatidylglycerophosphate => Phosphate + H+ + Diisohexadecanoylphosphatidylglycerol in the cytosol. isohexadecanoyl-Phosphatidylglycerophosphate phosphohydrolase (EC 3.1.3.27), encoded by sp_O34349_O34349.
- CTP + 2-O-(3’-hydroxy)geranyl-3-O-geranyl-sn-glycerol => PPi + CDP-2-O-(3’-hydroxy)geranyl-3-O-geranyl-sn-glycerol in the cytosol. CDP-2-O-(3'-hydroxy)geranyl-3-O-geranyl-sn-glycerol synthase (EC 2.7.7.41), encoded by sp_O31752_O31752.
- H2O + phosphatidylglycerolphosphate (1-oleoyl, 2-palmitoyl) => Phosphate + (2S)-2,3-dihydroxypropyl (2R)-2-(hexadecanoyloxy)-3-[(9Z)-octadec-9-enoyloxy]propyl phosphate in the cytosol. PGP phosphatase (EC 3.1.3.27), encoded by sp_O34349_O34349.
- H2O + phosphatidylglycerolphosphate (1,2-di-stearoyl) => Phosphate + phosphatidylglycerol (dioctadecanoyl, n-C18:0) in the cytosol. phosphatidylglycerol phosphatase (EC 3.1.3.27), encoded by sp_O34349_O34349.
- H2O + 1,2-dipalmitoyl-phosphatidylglycerol-phosphate => Phosphate + (2R)-2,3-bis(hexadecanoyloxy)propyl (2S)-2,3-dihydroxypropyl phosphate in the cytosol. phosphatidylglycerol phosphatase (EC 3.1.3.27), encoded by sp_O34349_O34349.
- H2O + Phosphatidylglycerophosphate (dihexadec-9-enoyl, n-C16:1) => Phosphate + phosphatidylglycerol (dihexadec-9-enoyl, n-C16:1) in the cytosol. phosphatidylglycerol phosphatase (EC 3.1.3.27), encoded by sp_O34349_O34349.

Subsystem: type I lipoteichoic acid biosynthesis (S. aureus)